AGORA2 Escherichia coli O104 H4 str Ec11 9941: Transport, periplasmatic (part 5 of 6)
Organism: Escherichia coli O104 H4 str Ec11 9941
1159 reactions.

- D-Mannitol [periplasm] + Phosphoenolpyruvate [cytosol] -> D-Mannitol 1-phosphate [cytosol] + Pyruvate [cytosol]. mannitol transport via PEP:Pyr PTS, periplasmatic, no gene assigned.
- 3-(n-Morpholino)Propanesulfonic Acid [extracellular space] <-> 3-(n-Morpholino)Propanesulfonic Acid [periplasm]. 3-(n-Morpholino)Propanesulfonic Acid diffusion extracellular to periplasm, no gene assigned.
- ATP [cytosol] + H2O [cytosol] + 3-(n-Morpholino)Propanesulfonic Acid [periplasm] -> ADP [cytosol] + H+ [cytosol] + 3-(n-Morpholino)Propanesulfonic Acid [cytosol] + phosphate [cytosol]. MOPS transport via ABC system, periplasmatic, no gene assigned.
- Menaquinone 7 [cytosol] -> Menaquinone 7 [periplasm]. Menaquinone 7 secretion, periplasmatic, no gene assigned.
- Menaquinone 7 [extracellular space] <-> Menaquinone 7 [periplasm]. Menaquinone 7 diffusion extracellular to periplasm, no gene assigned.
- Morphine 3-Glucuronide [extracellular space] <-> Morphine 3-Glucuronide [periplasm]. Morphine 3-Glucuronide diffusion extracellular to periplasm, no gene assigned.
- H+ [periplasm] + Morphine 3-Glucuronide [periplasm] -> H+ [cytosol] + Morphine 3-Glucuronide [cytosol]. Glucuronate transport in via proton symport Morphine 3-Glucuronide, periplasmatic, no gene assigned.
- Morphine 6-Glucuronide [extracellular space] <-> Morphine 6-Glucuronide [periplasm]. Morphine 6-Glucuronide diffusion extracellular to periplasm, no gene assigned.
- H+ [periplasm] + Morphine 6-Glucuronide [periplasm] -> H+ [cytosol] + Morphine 6-Glucuronide [cytosol]. Glucuronate transport in via proton symport Morphine 6-Glucuronide, periplasmatic, no gene assigned.
- Morphine [cytosol] -> Morphine [periplasm]. beta-glucuronidase reaction product export Morphine, periplasmatic, no gene assigned.
- Morphine [extracellular space] <-> Morphine [periplasm]. Morphine diffusion extracellular to periplasm, no gene assigned.
- methanesulfonate [extracellular space] <-> methanesulfonate [periplasm]. methanesulfonate diffusion extracellular to periplasm, no gene assigned.
- ATP [cytosol] + H2O [cytosol] + methanesulfonate [periplasm] -> ADP [cytosol] + H+ [cytosol] + methanesulfonate [cytosol] + phosphate [cytosol]. methanesulfonate transport via ABC system (periplasm), periplasmatic, no gene assigned.
- 5-Methyltetrahydrofolate [cytosol] -> 5-Methyltetrahydrofolate [periplasm]. Transport of Thf, Extracellular , periplasmatic, no gene assigned.
- Metronidazole Beta-D-Glucuronide [extracellular space] <-> Metronidazole Beta-D-Glucuronide [periplasm]. Metronidazole Beta-D-Glucuronide diffusion extracellular to periplasm, no gene assigned.
- H+ [periplasm] + Metronidazole Beta-D-Glucuronide [periplasm] -> H+ [cytosol] + Metronidazole Beta-D-Glucuronide [cytosol]. Glucuronate transport in via proton symport Metronidazole Beta-D-Glucuronide, periplasmatic, no gene assigned.
- Metronidazole [cytosol] -> Metronidazole [periplasm]. beta-glucuronidase reaction product export Metronidazole, periplasmatic, no gene assigned.
- Metronidazole [extracellular space] <-> Metronidazole [periplasm]. Metronidazole diffusion extracellular to periplasm, no gene assigned.
- Sodium [extracellular space] <-> Sodium [periplasm]. Sodium diffusion extracellular to periplasm, no gene assigned.
- H+ [cytosol] + Nicotinate [cytosol] <-> H+ [periplasm] + Nicotinate [periplasm]. Nicotinic acid transport by proton symport reversible, periplasmatic, no gene assigned.
- Nicotinate [extracellular space] <-> Nicotinate [periplasm]. Nicotinate diffusion extracellular to periplasm, no gene assigned.
- H+ [periplasm] + Sodium [cytosol] <-> H+ [cytosol] + Sodium [periplasm]. Sodium Proton Antiporter (H:Na Is 1:1), periplasmatic, no gene assigned.
- H+ [cytosol] + Nicotinamide [cytosol] <-> H+ [periplasm] + Nicotinamide [periplasm]. Nicotinamide transport by proton symport reversible, periplasmatic, no gene assigned.
- Nicotinamide [extracellular space] <-> Nicotinamide [periplasm]. Nicotinamide diffusion extracellular to periplasm, no gene assigned.
- Nitrosochloramphenicol [extracellular space] <-> Nitrosochloramphenicol [periplasm]. Nitrosochloramphenicol diffusion extracellular to periplasm, no gene assigned.
- Ammonium [periplasm] <-> Ammonium [cytosol]. Transport of Ammonium ion, periplasmatic, no gene assigned.
- Ammonium [extracellular space] <-> Ammonium [periplasm]. Ammonium diffusion extracellular to periplasm, no gene assigned.
- NMN [extracellular space] <-> NMN [periplasm]. NMN diffusion extracellular to periplasm, no gene assigned.
- NMN [periplasm] -> NMN [cytosol]. NMN permease, periplasmatic, no gene assigned.
- Nitrite [extracellular space] <-> Nitrite [periplasm]. Nitrite diffusion extracellular to periplasm, no gene assigned.
- H+ [periplasm] + Nitrite [periplasm] -> H+ [cytosol] + Nitrite [cytosol]. nitrite transport in via proton symport, irreversible, periplasmatic, no gene assigned.
- Nitrite [cytosol] + Nitrate [periplasm] -> Nitrite [periplasm] + Nitrate [cytosol]. nitrate transport in via nitrite antiport, periplasmatic, no gene assigned.
- Nitrate [extracellular space] <-> Nitrate [periplasm]. Nitrate diffusion extracellular to periplasm, no gene assigned.
- ATP [cytosol] + H2O [cytosol] + Nitrate [periplasm] -> ADP [cytosol] + H+ [cytosol] + Nitrate [cytosol] + phosphate [cytosol]. nitrate transport via ABC system, periplasmatic (EC 3.6.3.26), no gene assigned.
- H+ [periplasm] + Nitrate [periplasm] -> H+ [cytosol] + Nitrate [cytosol]. nitrate transport in via proton symport, periplasmatic, no gene assigned.
- Nisoldipine (M5) Glucuronide [extracellular space] <-> Nisoldipine (M5) Glucuronide [periplasm]. Nisoldipine (M5) Glucuronide diffusion extracellular to periplasm, no gene assigned.
- H+ [periplasm] + Nisoldipine (M5) Glucuronide [periplasm] -> H+ [cytosol] + Nisoldipine (M5) Glucuronide [cytosol]. Glucuronate transport in via proton symport Nisoldipine (M5) Glucuronide, periplasmatic, no gene assigned.
- Nisoldipine (M5) [cytosol] -> Nisoldipine (M5) [periplasm]. beta-glucuronidase reaction product export Nisoldipine (M5), periplasmatic, no gene assigned.
- Nisoldipine (M5) [extracellular space] <-> Nisoldipine (M5) [periplasm]. Nisoldipine (M5) diffusion extracellular to periplasm, no gene assigned.
- Norverapamil Glucuronide [extracellular space] <-> Norverapamil Glucuronide [periplasm]. Norverapamil Glucuronide diffusion extracellular to periplasm, no gene assigned.
- H+ [periplasm] + Norverapamil Glucuronide [periplasm] -> H+ [cytosol] + Norverapamil Glucuronide [cytosol]. Glucuronate transport in via proton symport Norverapamil Glucuronide, periplasmatic, no gene assigned.
- Norverapamil [extracellular space] <-> Norverapamil [periplasm]. Norverapamil diffusion extracellular to periplasm, no gene assigned.
- Nitrazepam, Benzalin, Neozepam [extracellular space] <-> Nitrazepam, Benzalin, Neozepam [periplasm]. Nitrazepam, Benzalin, Neozepam diffusion extracellular to periplasm, no gene assigned.
- N-Hydroxylated Phenacetin Glucuronide [extracellular space] <-> N-Hydroxylated Phenacetin Glucuronide [periplasm]. N-Hydroxylated Phenacetin Glucuronide diffusion extracellular to periplasm, no gene assigned.
- N-Hydroxylated Phenacetin Glucuronide [periplasm] + H+ [periplasm] -> N-Hydroxylated Phenacetin Glucuronide [cytosol] + H+ [cytosol]. Glucuronate transport in via proton symport N-Hydroxylated Phenacetin Glucuronide, periplasmatic, no gene assigned.
- N-Hydroxylated Phenacetin [cytosol] -> N-Hydroxylated Phenacetin [periplasm]. beta-glucuronidase reaction product export N-Hydroxylated Phenacetin, periplasmatic, no gene assigned.
- N-Hydroxylated Phenacetin [extracellular space] <-> N-Hydroxylated Phenacetin [periplasm]. N-Hydroxylated Phenacetin diffusion extracellular to periplasm, no gene assigned.
- O2 [periplasm] -> O2 [cytosol]. O2 transport in via diffusion, periplasmatic, no gene assigned.
- O2 [extracellular space] <-> O2 [periplasm]. O2 diffusion extracellular to periplasm, no gene assigned.
- octadecanoate (n-C18:0) [extracellular space] <-> octadecanoate (n-C18:0) [periplasm]. octadecanoate (n-C18:0) diffusion extracellular to periplasm, no gene assigned.
- H+ [periplasm] + octadecanoate (n-C18:0) [periplasm] -> H+ [cytosol] + octadecanoate (n-C18:0) [cytosol]. Octadecanoate transport via proton symport, periplasmatic, no gene assigned.
- O-Desmethylepigalantamine Glucuronide [extracellular space] <-> O-Desmethylepigalantamine Glucuronide [periplasm]. O-Desmethylepigalantamine Glucuronide diffusion extracellular to periplasm, no gene assigned.
- H+ [periplasm] + O-Desmethylepigalantamine Glucuronide [periplasm] -> H+ [cytosol] + O-Desmethylepigalantamine Glucuronide [cytosol]. Glucuronate transport in via proton symport O-Desmethylepigalantamine Glucuronide, periplasmatic, no gene assigned.
- O-Desmethylepigalantamine [cytosol] -> O-Desmethylepigalantamine [periplasm]. beta-glucuronidase reaction product export O-Desmethylepigalantamine, periplasmatic, no gene assigned.
- O-Desmethylepigalantamine [extracellular space] <-> O-Desmethylepigalantamine [periplasm]. O-Desmethylepigalantamine diffusion extracellular to periplasm, no gene assigned.
- O-Desmethylgalantamine Glucuronide [extracellular space] <-> O-Desmethylgalantamine Glucuronide [periplasm]. O-Desmethylgalantamine Glucuronide diffusion extracellular to periplasm, no gene assigned.
- H+ [periplasm] + O-Desmethylgalantamine Glucuronide [periplasm] -> H+ [cytosol] + O-Desmethylgalantamine Glucuronide [cytosol]. Glucuronate transport in via proton symport O-Desmethylgalantamine Glucuronide, periplasmatic, no gene assigned.
- O-Desmethylgalantamine [cytosol] -> O-Desmethylgalantamine [periplasm]. beta-glucuronidase reaction product export O-Desmethylgalantamine, periplasmatic, no gene assigned.
- O-Desmethylgalantamine [extracellular space] <-> O-Desmethylgalantamine [periplasm]. O-Desmethylgalantamine diffusion extracellular to periplasm, no gene assigned.
- Etravarine Monohydroxylated Glucuronide (M7) [extracellular space] <-> Etravarine Monohydroxylated Glucuronide (M7) [periplasm]. Etravarine Monohydroxylated Glucuronide (M7) diffusion extracellular to periplasm, no gene assigned.
- H+ [periplasm] + Etravarine Monohydroxylated Glucuronide (M7) [periplasm] -> H+ [cytosol] + Etravarine Monohydroxylated Glucuronide (M7) [cytosol]. Glucuronate transport in via proton symport Etravarine Monohydroxylated Glucuronide (M7), periplasmatic, no gene assigned.
- Etravarine Monohydroxylated (M1, M2, M3) [cytosol] -> Etravarine Monohydroxylated (M1, M2, M3) [periplasm]. beta-glucuronidase reaction product export Etravarine Monohydroxylated (M1  M2  M3), periplasmatic, no gene assigned.
- Etravarine Monohydroxylated (M1, M2, M3) [extracellular space] <-> Etravarine Monohydroxylated (M1, M2, M3) [periplasm]. Etravarine Monohydroxylated (M1, M2, M3) diffusion extracellular to periplasm, no gene assigned.
- Phenobarbital O-Glucuronide [extracellular space] <-> Phenobarbital O-Glucuronide [periplasm]. Phenobarbital O-Glucuronide diffusion extracellular to periplasm, no gene assigned.
- H+ [periplasm] + Phenobarbital O-Glucuronide [periplasm] -> H+ [cytosol] + Phenobarbital O-Glucuronide [cytosol]. Glucuronate transport in via proton symport Phenobarbital O-Glucuronide, periplasmatic, no gene assigned.
- P-Hydroxyphenobarbital [cytosol] -> P-Hydroxyphenobarbital [periplasm]. beta-glucuronidase reaction product export P-Hydroxyphenobarbital, periplasmatic, no gene assigned.
- P-Hydroxyphenobarbital [extracellular space] <-> P-Hydroxyphenobarbital [periplasm]. P-Hydroxyphenobarbital diffusion extracellular to periplasm, no gene assigned.
- oxalate(2-) [cytosol] -> oxalate(2-) [periplasm]. Oxalate secretion by diffusion, periplasmatic, no gene assigned.
- oxalate(2-) [extracellular space] <-> oxalate(2-) [periplasm]. oxalate(2-) diffusion extracellular to periplasm, no gene assigned.
- phenylacetate [extracellular space] <-> phenylacetate [periplasm]. phenylacetate diffusion extracellular to periplasm, no gene assigned.
- H+ [periplasm] + phenylacetate [periplasm] <-> H+ [cytosol] + phenylacetate [cytosol]. phenylacetate transport in via proton symporter, periplasmatic, no gene assigned.
- Lead [extracellular space] <-> Lead [periplasm]. Lead diffusion extracellular to periplasm, no gene assigned.
- ATP [cytosol] + H2O [cytosol] + Lead [cytosol] -> ADP [cytosol] + H+ [cytosol] + Lead [periplasm] + phosphate [cytosol]. Lead (Pb+2) ABC transporter, periplasmatic, no gene assigned.
- p-Cresol [extracellular space] <-> p-Cresol [periplasm]. p-Cresol diffusion extracellular to periplasm, no gene assigned.
- H+ [periplasm] + p-Cresol [periplasm] <-> H+ [cytosol] + p-Cresol [cytosol]. p-cresol transport via proton symport, periplasmatic, no gene assigned.
- Protoheme [extracellular space] <-> Protoheme [periplasm]. Protoheme diffusion extracellular to periplasm, no gene assigned.
- ATP [cytosol] + H2O [cytosol] + Protoheme [periplasm] -> ADP [cytosol] + H+ [cytosol] + Protoheme [cytosol] + phosphate [cytosol]. Heme transport via ABC system, periplasmatic, no gene assigned.
- L-phenylalanine [extracellular space] <-> L-phenylalanine [periplasm]. L-phenylalanine diffusion extracellular to periplasm, no gene assigned.
- H+ [periplasm] + L-phenylalanine [periplasm] -> H+ [cytosol] + L-phenylalanine [cytosol]. L-phenylalanine transport via proton symport, periplasmatic, no gene assigned.
- L-phenylalanine [periplasm] <-> L-phenylalanine [cytosol]. Transport of L-Phenylalanine  via Diffusion, periplasmatic, no gene assigned.
- 3-(3-Hydroxyphenyl)Propionate Glucuronide [extracellular space] <-> 3-(3-Hydroxyphenyl)Propionate Glucuronide [periplasm]. 3-(3-Hydroxyphenyl)Propionate Glucuronide diffusion extracellular to periplasm, no gene assigned.
- H+ [periplasm] + 3-(3-Hydroxyphenyl)Propionate Glucuronide [periplasm] -> H+ [cytosol] + 3-(3-Hydroxyphenyl)Propionate Glucuronide [cytosol]. Glucuronate transport in via proton symport 3-(3-Hydroxyphenyl)Propionate Glucuronide, periplasmatic, no gene assigned.
- p-hydroxyphenylpropionic acid [cytosol] -> p-hydroxyphenylpropionic acid [periplasm]. beta-glucuronidase reaction product export 3-(3-hydroxyphenyl)propionate, periplasmatic, no gene assigned.
- p-hydroxyphenylpropionic acid [extracellular space] <-> p-hydroxyphenylpropionic acid [periplasm]. p-hydroxyphenylpropionic acid diffusion extracellular to periplasm, no gene assigned.
- Phenacetin Glucuronide [extracellular space] <-> Phenacetin Glucuronide [periplasm]. Phenacetin Glucuronide diffusion extracellular to periplasm, no gene assigned.
- H+ [periplasm] + Phenacetin Glucuronide [periplasm] -> H+ [cytosol] + Phenacetin Glucuronide [cytosol]. Glucuronate transport in via proton symport Phenacetin Glucuronide, periplasmatic, no gene assigned.
- Pimelate [extracellular space] <-> Pimelate [periplasm]. Pimelate diffusion extracellular to periplasm, no gene assigned.
- Pimelate [periplasm] <-> Pimelate [cytosol]. pimelate transport via diffusion, reversible, periplasmatic, no gene assigned.
- ATP [cytosol] + H2O [cytosol] + phosphate [periplasm] -> ADP [cytosol] + H+ [cytosol] + 2 phosphate [cytosol]. phosphate transport via ABC system, periplasmatic, no gene assigned.
- H+ [periplasm] + phosphate [periplasm] -> H+ [cytosol] + phosphate [cytosol]. PIt6b irreversible, periplasmatic, no gene assigned.
- 3 Sodium [periplasm] + phosphate [periplasm] -> 3 Sodium [cytosol] + phosphate [cytosol]. PIt7ir, periplasmatic, no gene assigned.
- phosphate [extracellular space] <-> phosphate [periplasm]. hydrogenphosphate diffusion extracellular to periplasm, no gene assigned.
- (R)-Pantothenate [extracellular space] <-> (R)-Pantothenate [periplasm]. (R)-Pantothenate diffusion extracellular to periplasm, no gene assigned.
- Sodium [periplasm] + (R)-Pantothenate [periplasm] -> Sodium [cytosol] + (R)-Pantothenate [cytosol]. Pantothenate sodium symporter, periplasmatic, no gene assigned.
- H+ [cytosol] + Propionate [cytosol] <-> H+ [periplasm] + Propionate [periplasm]. Propionate transport via proton symport reversible, periplasmatic, no gene assigned.
- Propionate [extracellular space] <-> Propionate [periplasm]. propionate diffusion extracellular to periplasm, no gene assigned.
- Diphosphate [cytosol] -> Diphosphate [periplasm]. Diphosphate exporter, periplasmatic, no gene assigned.
- Diphosphate [extracellular space] <-> Diphosphate [periplasm]. Diphosphate diffusion extracellular to periplasm, no gene assigned.
- Phenylpropanoate [extracellular space] <-> Phenylpropanoate [periplasm]. Phenylpropanoate diffusion extracellular to periplasm, no gene assigned.
- H+ [periplasm] + Phenylpropanoate [periplasm] <-> H+ [cytosol] + Phenylpropanoate [cytosol]. 3-phenylpropionate transport via proton symport, reversible, periplasmatic, no gene assigned.
- Probenecid Acyl Beta-D-Glucuronide [extracellular space] <-> Probenecid Acyl Beta-D-Glucuronide [periplasm]. Probenecid Acyl Beta-D-Glucuronide diffusion extracellular to periplasm, no gene assigned.
- H+ [periplasm] + Probenecid Acyl Beta-D-Glucuronide [periplasm] -> H+ [cytosol] + Probenecid Acyl Beta-D-Glucuronide [cytosol]. Glucuronate transport in via proton symport Probenecid Acyl Beta-D-Glucuronide, periplasmatic, no gene assigned.
- Probenecid [cytosol] -> Probenecid [periplasm]. beta-glucuronidase reaction product export Probenecid, periplasmatic, no gene assigned.
- Probenecid [extracellular space] <-> Probenecid [periplasm]. Probenecid diffusion extracellular to periplasm, no gene assigned.
- Prontosil Glucuronide [extracellular space] <-> Prontosil Glucuronide [periplasm]. Prontosil Glucuronide diffusion extracellular to periplasm, no gene assigned.
- H+ [periplasm] + Prontosil Glucuronide [periplasm] -> H+ [cytosol] + Prontosil Glucuronide [cytosol]. Glucuronate transport in via proton symport Prontosil Glucuronide, periplasmatic, no gene assigned.
- Prontosil [cytosol] -> Prontosil [periplasm]. beta-glucuronidase reaction product export Prontosil, periplasmatic, no gene assigned.
- Prontosil [extracellular space] <-> Prontosil [periplasm]. Prontosil diffusion extracellular to periplasm, no gene assigned.
- Propranolol Glucuronide [extracellular space] <-> Propranolol Glucuronide [periplasm]. Propranolol Glucuronide diffusion extracellular to periplasm, no gene assigned.
- H+ [periplasm] + Propranolol Glucuronide [periplasm] -> H+ [cytosol] + Propranolol Glucuronide [cytosol]. Glucuronate transport in via proton symport Propranolol Glucuronide, periplasmatic, no gene assigned.
- Propranolol [cytosol] -> Propranolol [periplasm]. beta-glucuronidase reaction product export Propranolol, periplasmatic, no gene assigned.
- Propranolol [extracellular space] <-> Propranolol [periplasm]. Propranolol diffusion extracellular to periplasm, no gene assigned.
- L-proline [extracellular space] <-> L-proline [periplasm]. L-proline diffusion extracellular to periplasm, no gene assigned.
- L-proline [periplasm] <-> L-proline [cytosol]. Transport of Proline via Pat4, periplasmatic, no gene assigned.
- ATP [cytosol] + H2O [cytosol] + L-proline [periplasm] -> ADP [cytosol] + H+ [cytosol] + phosphate [cytosol] + L-proline [cytosol]. L-proline transport via ABC system, periplasmatic, no gene assigned.
- H+ [periplasm] + L-proline [periplasm] -> H+ [cytosol] + L-proline [cytosol]. L proline transport in via proton symport, periplasmatic, no gene assigned.
- Sodium [periplasm] + L-proline [periplasm] -> Sodium [cytosol] + L-proline [cytosol]. Na+/Proline-L Symporter, periplasmatic, no gene assigned.
- Paroxetine Mii Glucuronide [extracellular space] <-> Paroxetine Mii Glucuronide [periplasm]. Paroxetine Mii Glucuronide diffusion extracellular to periplasm, no gene assigned.
- H+ [periplasm] + Paroxetine Mii Glucuronide [periplasm] -> H+ [cytosol] + Paroxetine Mii Glucuronide [cytosol]. Glucuronate transport in via proton symport Paroxetine Mii Glucuronide, periplasmatic, no gene assigned.
- Paroxetine Mii [cytosol] -> Paroxetine Mii [periplasm]. beta-glucuronidase reaction product export Paroxetine Mii, periplasmatic, no gene assigned.
- Paroxetine Mii [extracellular space] <-> Paroxetine Mii [periplasm]. Paroxetine Mii diffusion extracellular to periplasm, no gene assigned.
- Paroxetine Mi Glucuronide [extracellular space] <-> Paroxetine Mi Glucuronide [periplasm]. Paroxetine Mi Glucuronide diffusion extracellular to periplasm, no gene assigned.
- H+ [periplasm] + Paroxetine Mi Glucuronide [periplasm] -> H+ [cytosol] + Paroxetine Mi Glucuronide [cytosol]. Glucuronate transport in via proton symport Paroxetine Mi Glucuronide, periplasmatic, no gene assigned.
- Paroxetine Mi [cytosol] -> Paroxetine Mi [periplasm]. beta-glucuronidase reaction product export Paroxetine Mi, periplasmatic, no gene assigned.
- Paroxetine Mi [extracellular space] <-> Paroxetine Mi [periplasm]. Paroxetine Mi diffusion extracellular to periplasm, no gene assigned.
- pitavastatin-glucuronide [extracellular space] <-> pitavastatin-glucuronide [periplasm]. pitavastatin-glucuronide diffusion extracellular to periplasm, no gene assigned.
- H+ [periplasm] + pitavastatin-glucuronide [periplasm] -> H+ [cytosol] + pitavastatin-glucuronide [cytosol]. Glucuronate transport in via proton symport pitavastatin-glucuronide, periplasmatic, no gene assigned.
- pitavastatin [cytosol] -> pitavastatin [periplasm]. beta-glucuronidase reaction product export pitavastatin, periplasmatic, no gene assigned.
- pitavastatin [extracellular space] <-> pitavastatin [periplasm]. pitavastatin diffusion extracellular to periplasm, no gene assigned.
- pravastatin glucuronide [extracellular space] <-> pravastatin glucuronide [periplasm]. pravastatin glucuronide diffusion extracellular to periplasm, no gene assigned.
- H+ [periplasm] + pravastatin glucuronide [periplasm] -> H+ [cytosol] + pravastatin glucuronide [cytosol]. Glucuronate transport in via proton symport pravastatin glucuronide, periplasmatic, no gene assigned.
- pravastatin [cytosol] -> pravastatin [periplasm]. beta-glucuronidase reaction product export pravastatin, periplasmatic, no gene assigned.
- pravastatin [extracellular space] <-> pravastatin [periplasm]. pravastatin diffusion extracellular to periplasm, no gene assigned.
- Pyridoxamine [extracellular space] <-> Pyridoxamine [periplasm]. Pyridoxamine diffusion extracellular to periplasm, no gene assigned.
- ATP [cytosol] + H2O [cytosol] + Pyridoxamine [periplasm] -> ADP [cytosol] + H+ [cytosol] + phosphate [cytosol] + Pyridoxamine [cytosol]. Pyridoxamine transport via ECF transporter, periplasmatic, no gene assigned.
- Pyridoxine [extracellular space] <-> Pyridoxine [periplasm]. Pyridoxine diffusion extracellular to periplasm, no gene assigned.
- ATP [cytosol] + H2O [cytosol] + Pyridoxine [periplasm] -> ADP [cytosol] + H+ [cytosol] + phosphate [cytosol] + Pyridoxine [cytosol]. Pyridoxine transport via ECF transporter, periplasmatic, no gene assigned.
- Pyridoxal [extracellular space] <-> Pyridoxal [periplasm]. Pyridoxal diffusion extracellular to periplasm, no gene assigned.
- ATP [cytosol] + H2O [cytosol] + Pyridoxal [periplasm] -> ADP [cytosol] + H+ [cytosol] + phosphate [cytosol] + Pyridoxal [cytosol]. Pyridoxal transport via ECF transporter, periplasmatic, no gene assigned.
- Lactam N-Glucuronide Of R406 [extracellular space] <-> Lactam N-Glucuronide Of R406 [periplasm]. Lactam N-Glucuronide Of R406 diffusion extracellular to periplasm, no gene assigned.
- H+ [periplasm] + Lactam N-Glucuronide Of R406 [periplasm] -> H+ [cytosol] + Lactam N-Glucuronide Of R406 [cytosol]. Glucuronate transport in via proton symport Lactam N-Glucuronide Of R406, periplasmatic, no gene assigned.
- R406 [cytosol] -> R406 [periplasm]. beta-glucuronidase reaction product export R406, periplasmatic, no gene assigned.
- R406 [extracellular space] <-> R406 [periplasm]. R406 diffusion extracellular to periplasm, no gene assigned.
- Glucuronide R529 [extracellular space] <-> Glucuronide R529 [periplasm]. Glucuronide R529 diffusion extracellular to periplasm, no gene assigned.
- H+ [periplasm] + Glucuronide R529 [periplasm] -> H+ [cytosol] + Glucuronide R529 [cytosol]. Glucuronate transport in via proton symport Glucuronide R529, periplasmatic, no gene assigned.
- R529 [cytosol] -> R529 [periplasm]. beta-glucuronidase reaction product export R529, periplasmatic, no gene assigned.
- R529 [extracellular space] <-> R529 [periplasm]. R529 diffusion extracellular to periplasm, no gene assigned.
- R788 (Fostamatinib) [extracellular space] <-> R788 (Fostamatinib) [periplasm]. R788 (Fostamatinib) diffusion extracellular to periplasm, no gene assigned.
- regorafenib-N-ß-glucuronide [extracellular space] <-> regorafenib-N-ß-glucuronide [periplasm]. regorafenib-N-?î?Ö-glucuronide diffusion extracellular to periplasm, no gene assigned.
- H+ [periplasm] + regorafenib-N-ß-glucuronide [periplasm] -> H+ [cytosol] + regorafenib-N-ß-glucuronide [cytosol]. Glucuronate transport in via proton symport regorafenib-glucuronide, periplasmatic, no gene assigned.
- Regorafenib [cytosol] -> Regorafenib [periplasm]. beta-glucuronidase reaction product export regorafenib, periplasmatic, no gene assigned.
- Regorafenib [extracellular space] <-> Regorafenib [periplasm]. Regorafenib diffusion extracellular to periplasm, no gene assigned.
- Repaglinide Acyl-Beta-D-Glucuronide [extracellular space] <-> Repaglinide Acyl-Beta-D-Glucuronide [periplasm]. Repaglinide Acyl-Beta-D-Glucuronide diffusion extracellular to periplasm, no gene assigned.
- H+ [periplasm] + Repaglinide Acyl-Beta-D-Glucuronide [periplasm] -> H+ [cytosol] + Repaglinide Acyl-Beta-D-Glucuronide [cytosol]. Glucuronate transport in via proton symport Repaglinide Acyl-Beta-D-Glucuronide, periplasmatic, no gene assigned.
- Repaglinide [cytosol] -> Repaglinide [periplasm]. beta-glucuronidase reaction product export Repaglinide, periplasmatic, no gene assigned.
- Repaglinide [extracellular space] <-> Repaglinide [periplasm]. Repaglinide diffusion extracellular to periplasm, no gene assigned.
- Riboflavin [extracellular space] <-> Riboflavin [periplasm]. Riboflavin diffusion extracellular to periplasm, no gene assigned.
- H+ [periplasm] + Riboflavin [periplasm] <-> H+ [cytosol] + Riboflavin [cytosol]. riboflavin transport in via proton symport reversible, periplasmatic, no gene assigned.
- D-ribose [extracellular space] <-> D-ribose [periplasm]. D-ribose diffusion extracellular to periplasm, no gene assigned.
- ATP [cytosol] + H2O [cytosol] + D-ribose [periplasm] -> ADP [cytosol] + H+ [cytosol] + phosphate [cytosol] + D-ribose [cytosol]. D-ribose transport via ABC system, periplasmatic (EC 3.6.3.17), no gene assigned.
- ATP [cytosol] + H2O [cytosol] + D-ribose [cytosol] -> ADP [cytosol] + H+ [cytosol] + phosphate [cytosol] + D-ribose [periplasm]. D-ribose transport out via ABC system, periplasmatic, no gene assigned.
- L-Rhamnose [extracellular space] <-> L-Rhamnose [periplasm]. L-Rhamnose diffusion extracellular to periplasm, no gene assigned.
- H+ [periplasm] + L-Rhamnose [periplasm] <-> H+ [cytosol] + L-Rhamnose [cytosol]. L-rhamnose transport via proton symport, periplasmatic, no gene assigned.
- SKF 104557 Carbamyl Glucuronide [extracellular space] <-> SKF 104557 Carbamyl Glucuronide [periplasm]. SKF 104557 Carbamyl Glucuronide diffusion extracellular to periplasm, no gene assigned.
- H+ [periplasm] + SKF 104557 Carbamyl Glucuronide [periplasm] -> H+ [cytosol] + SKF 104557 Carbamyl Glucuronide [cytosol]. Glucuronate transport in via proton symport SKF 104557 Carbamyl Glucuronide, periplasmatic, no gene assigned.
- SKF 104557 (N-Despropyl Ropinirole) [cytosol] -> SKF 104557 (N-Despropyl Ropinirole) [periplasm]. beta-glucuronidase reaction product export SKF 104557  (N-Despropyl Ropinirole), periplasmatic, no gene assigned.
- SKF 104557 (N-Despropyl Ropinirole) [extracellular space] <-> SKF 104557 (N-Despropyl Ropinirole) [periplasm]. SKF 104557  (N-Despropyl Ropinirole) diffusion extracellular to periplasm, no gene assigned.
- SKF 96990 Glucuronide [extracellular space] <-> SKF 96990 Glucuronide [periplasm]. SKF 96990 Glucuronide diffusion extracellular to periplasm, no gene assigned.
- H+ [periplasm] + SKF 96990 Glucuronide [periplasm] -> H+ [cytosol] + SKF 96990 Glucuronide [cytosol]. Glucuronate transport in via proton symport SKF 96990 Glucuronide, periplasmatic, no gene assigned.
- SKF 96990 [cytosol] -> SKF 96990 [periplasm]. beta-glucuronidase reaction product export SKF 96990, periplasmatic, no gene assigned.
- SKF 96990 [extracellular space] <-> SKF 96990 [periplasm]. SKF 96990 diffusion extracellular to periplasm, no gene assigned.
- SKF 89124 Glucuronide [extracellular space] <-> SKF 89124 Glucuronide [periplasm]. SKF 89124 Glucuronide diffusion extracellular to periplasm, no gene assigned.
- H+ [periplasm] + SKF 89124 Glucuronide [periplasm] -> H+ [cytosol] + SKF 89124 Glucuronide [cytosol]. Glucuronate transport in via proton symport SKF 89124 Glucuronide, periplasmatic, no gene assigned.
- Hydroxy Ropinirole [cytosol] -> Hydroxy Ropinirole [periplasm]. beta-glucuronidase reaction product export Hydroxy Ropinirole, periplasmatic, no gene assigned.
- Hydroxy Ropinirole [extracellular space] <-> Hydroxy Ropinirole [periplasm]. Hydroxy Ropinirole diffusion extracellular to periplasm, no gene assigned.
- rosuvastatin-glucuronide [extracellular space] <-> rosuvastatin-glucuronide [periplasm]. rosuvastatin-glucuronide diffusion extracellular to periplasm, no gene assigned.
- H+ [periplasm] + rosuvastatin-glucuronide [periplasm] -> H+ [cytosol] + rosuvastatin-glucuronide [cytosol]. Glucuronate transport in via proton symport rosuvastatin-glucuronide, periplasmatic, no gene assigned.
- rosuvastatin [cytosol] -> rosuvastatin [periplasm]. beta-glucuronidase reaction product export rosuvastatin, periplasmatic, no gene assigned.
- rosuvastatin [extracellular space] <-> rosuvastatin [periplasm]. rosuvastatin diffusion extracellular to periplasm, no gene assigned.
- R-6-Hydroxywarfarin Glucuronate [extracellular space] <-> R-6-Hydroxywarfarin Glucuronate [periplasm]. R-6-Hydroxywarfarin Glucuronate diffusion extracellular to periplasm, no gene assigned.
- R-6-Hydroxywarfarin Glucuronate [periplasm] + H+ [periplasm] -> R-6-Hydroxywarfarin Glucuronate [cytosol] + H+ [cytosol]. Glucuronate transport in via proton symport R-6-Hydroxywarfarin Glucuronate, periplasmatic, no gene assigned.
- R-6-Hydroxywarfarin [cytosol] -> R-6-Hydroxywarfarin [periplasm]. beta-glucuronidase reaction product export R-6-Hydroxywarfarin, periplasmatic, no gene assigned.
- R-6-Hydroxywarfarin [extracellular space] <-> R-6-Hydroxywarfarin [periplasm]. R-6-Hydroxywarfarin diffusion extracellular to periplasm, no gene assigned.
- R-7-Hydroxy Warfarin Glucuronate [extracellular space] <-> R-7-Hydroxy Warfarin Glucuronate [periplasm]. R-7-Hydroxy Warfarin Glucuronate diffusion extracellular to periplasm, no gene assigned.
- R-7-Hydroxy Warfarin Glucuronate [periplasm] + H+ [periplasm] -> R-7-Hydroxy Warfarin Glucuronate [cytosol] + H+ [cytosol]. Glucuronate transport in via proton symport R-7-Hydroxy Warfarin Glucuronate, periplasmatic, no gene assigned.
- R-7-Hydroxywarfarin [cytosol] -> R-7-Hydroxywarfarin [periplasm]. beta-glucuronidase reaction product export R-7-Hydroxywarfarin, periplasmatic, no gene assigned.
- R-7-Hydroxywarfarin [extracellular space] <-> R-7-Hydroxywarfarin [periplasm]. R-7-Hydroxywarfarin diffusion extracellular to periplasm, no gene assigned.
- R-8-Hydroxywarfarin Glucuronate [extracellular space] <-> R-8-Hydroxywarfarin Glucuronate [periplasm]. R-8-Hydroxywarfarin Glucuronate diffusion extracellular to periplasm, no gene assigned.
- R-8-Hydroxywarfarin Glucuronate [periplasm] + H+ [periplasm] -> R-8-Hydroxywarfarin Glucuronate [cytosol] + H+ [cytosol]. Glucuronate transport in via proton symport R-8-Hydroxywarfarin Glucuronate, periplasmatic, no gene assigned.
- R-8-Hydroxywarfarin [cytosol] -> R-8-Hydroxywarfarin [periplasm]. beta-glucuronidase reaction product export R-8-Hydroxywarfarin, periplasmatic, no gene assigned.
- R-8-Hydroxywarfarin [extracellular space] <-> R-8-Hydroxywarfarin [periplasm]. R-8-Hydroxywarfarin diffusion extracellular to periplasm, no gene assigned.
- Salicin [extracellular space] <-> Salicin [periplasm]. Salicin diffusion extracellular to periplasm, no gene assigned.
- Phosphoenolpyruvate [cytosol] + Salicin [periplasm] -> Pyruvate [cytosol] + Salicin 6-phosphate [cytosol]. salicin transport via PEP:Pyr PTS, periplasmatic, no gene assigned.
- D-glucitol [extracellular space] <-> D-glucitol [periplasm]. D-glucitol diffusion extracellular to periplasm, no gene assigned.
- Phosphoenolpyruvate [cytosol] + D-glucitol [periplasm] -> Pyruvate [cytosol] + D-Sorbitol 6-phosphate [cytosol]. D sorbitol transport via PEPPyr PTS, periplasmatic, no gene assigned.
- Sb-611855 (Intermediate Of M3) [cytosol] -> Sb-611855 (Intermediate Of M3) [periplasm]. beta-glucuronidase reaction product export Sb-611855 (Intermediate Of M3), periplasmatic, no gene assigned.
- Sb-611855 (Intermediate Of M3) [extracellular space] <-> Sb-611855 (Intermediate Of M3) [periplasm]. Sb-611855 (Intermediate Of M3) diffusion extracellular to periplasm, no gene assigned.
- Sb_Y (Intermediate Of M4) [cytosol] -> Sb_Y (Intermediate Of M4) [periplasm]. beta-glucuronidase reaction product export Sb_Y (Intermediate Of M4), periplasmatic, no gene assigned.
- Sb_Y (Intermediate Of M4) [extracellular space] <-> Sb_Y (Intermediate Of M4) [periplasm]. Sb_Y (Intermediate Of M4) diffusion extracellular to periplasm, no gene assigned.
- SCH 488128 [extracellular space] <-> SCH 488128 [periplasm]. SCH 488128 diffusion extracellular to periplasm, no gene assigned.
- H+ [periplasm] + SCH 488128 [periplasm] -> H+ [cytosol] + SCH 488128 [cytosol]. Glucuronate transport in via proton symport SCH 488128, periplasmatic, no gene assigned.
- SCH 57871 Glucuronide [extracellular space] <-> SCH 57871 Glucuronide [periplasm]. SCH 57871 Glucuronide diffusion extracellular to periplasm, no gene assigned.
- H+ [periplasm] + SCH 57871 Glucuronide [periplasm] -> H+ [cytosol] + SCH 57871 Glucuronide [cytosol]. Glucuronate transport in via proton symport SCH 57871 Glucuronide, periplasmatic, no gene assigned.